A KEGG organism pathway
Organism: Levilactobacillus zymae (Prokaryotes > Bacteria > Bacilli > Levilactobacillus)
Derived from the reference map by orthology, which does not show that the pathway is active here.

Reaction sequence 1:
Step 1: Glycerone phosphate <=> D-Glyceraldehyde 3-phosphate. D-Glyceraldehyde 3-phosphate <=> Glycerone phosphate (R01015, EC 5.3.1.1). Catalysed by triosephosphate isomerase (TIM): LZ3411_0712.
Step 2: D-Glyceraldehyde 3-phosphate <=> 3-Phospho-D-glyceroyl phosphate. D-Glyceraldehyde 3-phosphate + Orthophosphate + NAD+ <=> 3-Phospho-D-glyceroyl phosphate + NADH + H+ (R01061, EC 1.2.1.12). Catalysed by glyceraldehyde 3-phosphate dehydrogenase (phosphorylating): LZ3411_0710.
Step 3: 3-Phospho-D-glyceroyl phosphate <=> 3-Phospho-D-glycerate. ATP + 3-Phospho-D-glycerate <=> ADP + 3-Phospho-D-glyceroyl phosphate (R01512, EC 2.7.2.3). Catalysed by phosphoglycerate kinase: LZ3411_0711.
Step 4: 3-Phospho-D-glycerate <=> 2-Phospho-D-glycerate. 2-Phospho-D-glycerate <=> 3-Phospho-D-glycerate (R01518, EC 5.4.2.11). Catalysed by 2,3-bisphosphoglycerate-dependent phosphoglycerate mutase: LZ3411_0589, LZ3411_2050.
Step 5: 2-Phospho-D-glycerate <=> Phosphoenolpyruvate. 2-Phospho-D-glycerate <=> Phosphoenolpyruvate + H2O (R00658, EC 4.2.1.11). Catalysed by enolase 1/2/3: LZ3411_0713.
Step 6: Phosphoenolpyruvate => Pyruvate. ATP + Pyruvate <=> ADP + Phosphoenolpyruvate (R00200, EC 2.7.1.40). Catalysed by pyruvate kinase: LZ3411_1156.

Reaction sequence 2:
Step 1: D-Fructose 6-phosphate + D-Glyceraldehyde 3-phosphate <=> D-Erythrose 4-phosphate + D-Xylulose 5-phosphate (R01067, EC 2.2.1.1). Catalysed by transketolase: LZ3411_0835, LZ3411_0993.
Step 2: D-Erythrose 4-phosphate + D-Fructose 6-phosphate <=> Sedoheptulose 7-phosphate + D-Glyceraldehyde 3-phosphate. Sedoheptulose 7-phosphate + D-Glyceraldehyde 3-phosphate <=> D-Erythrose 4-phosphate + D-Fructose 6-phosphate (R08575, EC 2.2.1.2). Catalysed by transaldolase: LZ3411_1155.
Step 3: Sedoheptulose 7-phosphate + D-Glyceraldehyde 3-phosphate <=> D-Ribose 5-phosphate + D-Xylulose 5-phosphate (R01641, EC 2.2.1.1). Catalysed by transketolase: LZ3411_0835, LZ3411_0993.
Step 4: D-Xylulose 5-phosphate <=> D-Ribulose 5-phosphate. D-Ribulose 5-phosphate <=> D-Xylulose 5-phosphate (R01529, EC 5.1.3.1). Catalysed by ribulose-phosphate 3-epimerase: LZ3411_1400.
Step 5: D-Ribulose 5-phosphate <=> D-Ribose 5-phosphate. D-Ribose 5-phosphate <=> D-Ribulose 5-phosphate (R01056, EC 5.3.1.6). Catalysed by ribose 5-phosphate isomerase A: LZ3411_0599.

Reaction sequence 3 (genes listed for only part of it):
Step 1: L-Aspartate => 4-Phospho-L-aspartate. ATP + L-Aspartate <=> ADP + 4-Phospho-L-aspartate (R00480, EC 2.7.2.4). Catalysed by aspartate kinase: LZ3411_0536.
Step 2: 4-Phospho-L-aspartate => L-Aspartate 4-semialdehyde. L-Aspartate 4-semialdehyde + Orthophosphate + NADP+ <=> 4-Phospho-L-aspartate + NADPH + H+ (R02291, EC 1.2.1.11). Catalysed by aspartate-semialdehyde dehydrogenase: LZ3411_0543.
Step 3: L-Aspartate 4-semialdehyde => (2S,4S)-4-Hydroxy-2,3,4,5-tetrahydrodipicolinate. L-Aspartate 4-semialdehyde + Pyruvate <=> (2S,4S)-4-Hydroxy-2,3,4,5-tetrahydrodipicolinate + H2O (R10147, EC 4.3.3.7). Catalysed by 4-hydroxy-tetrahydrodipicolinate synthase: LZ3411_0540.
Step 4: (2S,4S)-4-Hydroxy-2,3,4,5-tetrahydrodipicolinate => 2,3,4,5-Tetrahydrodipicolinate. 2,3,4,5-Tetrahydrodipicolinate + NAD+ + H2O <=> (2S,4S)-4-Hydroxy-2,3,4,5-tetrahydrodipicolinate + NADH + H+ (R04198, EC 1.17.1.8). Catalysed by 4-hydroxy-tetrahydrodipicolinate reductase: LZ3411_0541. Alternatively: 2,3,4,5-Tetrahydrodipicolinate + NADP+ + H2O <=> (2S,4S)-4-Hydroxy-2,3,4,5-tetrahydrodipicolinate + NADPH + H+ (R04199, EC 1.17.1.8). Catalysed by 4-hydroxy-tetrahydrodipicolinate reductase: LZ3411_0541.
Step 5: 2,3,4,5-Tetrahydrodipicolinate => N-Acetyl-L-2-amino-6-oxopimelate. Reaction R04364. No gene is listed for this step.
Step 6: N-Acetyl-L-2-amino-6-oxopimelate => N6-Acetyl-LL-2,6-diaminoheptanedioate. N6-Acetyl-LL-2,6-diaminoheptanedioate + 2-Oxoglutarate <=> N-Acetyl-L-2-amino-6-oxopimelate + L-Glutamate (R04467, EC 2.6.1.-). Catalysed by aminotransferase: LZ3411_0542, LZ3411_1264.
Step 7: N6-Acetyl-LL-2,6-diaminoheptanedioate => LL-2,6-Diaminoheptanedioate. N6-Acetyl-LL-2,6-diaminoheptanedioate + H2O <=> Acetate + LL-2,6-Diaminoheptanedioate (R02733, EC 3.5.1.47). Catalysed by N-acetyldiaminopimelate deacetylase: LZ3411_0539.
Step 8: LL-2,6-Diaminoheptanedioate <=> meso-2,6-Diaminoheptanedioate (R02735, EC 5.1.1.7). Catalysed by diaminopimelate epimerase: LZ3411_0535.
Step 9: meso-2,6-Diaminoheptanedioate => L-Lysine. meso-2,6-Diaminoheptanedioate <=> L-Lysine + CO2 (R00451, EC 4.1.1.20). Catalysed by diaminopimelate decarboxylase: LZ3411_0537.

Reaction sequence 4 (genes listed for only part of it):
Step 1: L-Aspartate => 4-Phospho-L-aspartate. Reaction R00480 (LZ3411_0536), as in step 1 of reaction sequence 3.
Step 2: 4-Phospho-L-aspartate => L-Aspartate 4-semialdehyde. Reaction R02291 (LZ3411_0543), as in step 2 of reaction sequence 3.
Step 3: L-Aspartate 4-semialdehyde => (2S,4S)-4-Hydroxy-2,3,4,5-tetrahydrodipicolinate. Reaction R10147 (LZ3411_0540), as in step 3 of reaction sequence 3.
Step 4: (2S,4S)-4-Hydroxy-2,3,4,5-tetrahydrodipicolinate => 2,3,4,5-Tetrahydrodipicolinate. Reaction R04198 (LZ3411_0541), as in step 4 of reaction sequence 3. Alternatively: Reaction R04199 (LZ3411_0541), as in step 4 of reaction sequence 3.
Step 5: 2,3,4,5-Tetrahydrodipicolinate => N-Succinyl-2-L-amino-6-oxoheptanedioate. Succinyl-CoA + 2,3,4,5-Tetrahydrodipicolinate + H2O <=> CoA + N-Succinyl-2-L-amino-6-oxoheptanedioate (R04365, EC 2.3.1.117). Catalysed by 2,3,4,5-tetrahydropyridine-2,6-dicarboxylate N-succinyltransferase: LZ3411_0538.
Step 6: N-Succinyl-2-L-amino-6-oxoheptanedioate => N-Succinyl-LL-2,6-diaminoheptanedioate. Reaction R04475. No gene is listed for this step.
Step 7: N-Succinyl-LL-2,6-diaminoheptanedioate => LL-2,6-Diaminoheptanedioate. N-Succinyl-LL-2,6-diaminoheptanedioate + H2O <=> Succinate + LL-2,6-Diaminoheptanedioate (R02734, EC 3.5.1.18). Catalysed by succinyl-diaminopimelate desuccinylase: LZ3411_2160, LZ3411_2390.
Step 8: LL-2,6-Diaminoheptanedioate => meso-2,6-Diaminoheptanedioate. Reaction R02735 (LZ3411_0535), as in step 8 of reaction sequence 3.
Step 9: meso-2,6-Diaminoheptanedioate => L-Lysine. Reaction R00451 (LZ3411_0537), as in step 9 of reaction sequence 3.

Reaction sequence 5 (genes listed for only part of it):
Step 1: L-Aspartate => 4-Phospho-L-aspartate. Reaction R00480 (LZ3411_0536), as in step 1 of reaction sequence 3.
Step 2: 4-Phospho-L-aspartate => L-Aspartate 4-semialdehyde. Reaction R02291 (LZ3411_0543), as in step 2 of reaction sequence 3.
Step 3: L-Aspartate 4-semialdehyde => L-Homoserine. L-Homoserine + NAD+ <=> L-Aspartate 4-semialdehyde + NADH + H+ (R01773, EC 1.1.1.3). Catalysed by homoserine dehydrogenase: LZ3411_1277. Alternatively: L-Homoserine + NADP+ <=> L-Aspartate 4-semialdehyde + NADPH + H+ (R01775, EC 1.1.1.3). Catalysed by homoserine dehydrogenase: LZ3411_1277.
Step 4: L-Homoserine => O-Succinyl-L-homoserine. Succinyl-CoA + L-Homoserine <=> CoA + O-Succinyl-L-homoserine (R01777, EC 2.3.1.46). Catalysed by homoserine O-succinyltransferase/O-acetyltransferase: LZ3411_1279.
Step 5: O-Succinyl-L-homoserine => L-Cystathionine. Reaction R03260. No gene is listed for this step.
Step 6: From the product of step 3: L-Homoserine => O-Phospho-L-homoserine. ATP + L-Homoserine <=> ADP + O-Phospho-L-homoserine (R01771, EC 2.7.1.39). Catalysed by homoserine kinase: LZ3411_0578.
Step 7: O-Phospho-L-homoserine => L-Cystathionine. Reaction R13363. No gene is listed for this step.
Step 8: L-Cystathionine => L-Homocysteine. L-Cystathionine + H2O <=> L-Homocysteine + Ammonia + Pyruvate (R01286, EC 4.4.1.13). Catalysed by cysteine-S-conjugate beta-lyase: LZ3411_0510; cysteine-S-conjugate beta-lyase: LZ3411_0261.
Step 9: L-Homocysteine => L-Methionine. 5-Methyltetrahydropteroyltri-L-glutamate + L-Homocysteine <=> Tetrahydropteroyltri-L-glutamate + L-Methionine (R04405, EC 2.1.1.14). Catalysed by 5-methyltetrahydropteroyltriglutamate--homocysteine methyltransferase: LZ3411_0620.

Reaction sequence 6 (genes listed for only part of it):
Step 1: Phosphoenolpyruvate + D-Erythrose 4-phosphate => 2-Dehydro-3-deoxy-D-arabino-heptonate 7-phosphate. Phosphoenolpyruvate + D-Erythrose 4-phosphate + H2O <=> 2-Dehydro-3-deoxy-D-arabino-heptonate 7-phosphate + Orthophosphate (R01826, EC 2.5.1.54). Catalysed by 3-deoxy-7-phosphoheptulonate synthase: LZ3411_0839.
Step 2: 2-Dehydro-3-deoxy-D-arabino-heptonate 7-phosphate => 3-Dehydroquinate. 2-Dehydro-3-deoxy-D-arabino-heptonate 7-phosphate <=> 3-Dehydroquinate + Orthophosphate (R03083, EC 4.2.3.4). Catalysed by 3-dehydroquinate synthase: LZ3411_0840.
Step 3: 3-Dehydroquinate => 3-Dehydroshikimate. Reaction R03084. No gene is listed for this step.
Step 4: 3-Dehydroshikimate => Shikimate. Reaction R02413. No gene is listed for this step.
Step 5: Shikimate => Shikimate 3-phosphate. ATP + Shikimate <=> ADP + Shikimate 3-phosphate (R02412, EC 2.7.1.71). Catalysed by shikimate kinase: LZ3411_2147.
Step 6: Shikimate 3-phosphate => 5-O-(1-Carboxyvinyl)-3-phosphoshikimate. Phosphoenolpyruvate + Shikimate 3-phosphate <=> Orthophosphate + 5-O-(1-Carboxyvinyl)-3-phosphoshikimate (R03460, EC 2.5.1.19). Catalysed by 3-phosphoshikimate 1-carboxyvinyltransferase: LZ3411_2149.
Step 7: 5-O-(1-Carboxyvinyl)-3-phosphoshikimate => Chorismate. 5-O-(1-Carboxyvinyl)-3-phosphoshikimate <=> Chorismate + Orthophosphate (R01714, EC 4.2.3.5). Catalysed by chorismate synthase: LZ3411_2151.

Reaction sequence 7 (genes listed for only part of it):
Step 1: Ammonia => Carbamoyl phosphate. Reaction R00149. No gene is listed for this step.
Step 2: Carbamoyl phosphate + L-Ornithine => L-Citrulline. Reaction R01398. No gene is listed for this step.
Step 3: L-Citrulline + L-Aspartate => N-(L-Arginino)succinate. ATP + L-Citrulline + L-Aspartate <=> AMP + Diphosphate + N-(L-Arginino)succinate (R01954, EC 6.3.4.5). Catalysed by argininosuccinate synthase: LZ3411_1029.
Step 4: N-(L-Arginino)succinate => L-Arginine + Fumarate. N-(L-Arginino)succinate <=> Fumarate + L-Arginine (R01086, EC 4.3.2.1). Catalysed by argininosuccinate lyase: LZ3411_1030.
Step 5: L-Arginine => L-Ornithine + Urea. L-Arginine + H2O <=> L-Ornithine + Urea (R00551, EC 3.5.3.1). Catalysed by arginase: LZ3411_0055.

Reaction sequence 8 (genes listed for only part of it):
Step 1: L-Methionine => S-Adenosyl-L-methionine. Orthophosphate + Diphosphate + S-Adenosyl-L-methionine <=> ATP + L-Methionine + H2O (R00177, EC 2.5.1.6). Catalysed by S-adenosylmethionine synthetase: LZ3411_0880.
Step 2: S-Adenosyl-L-methionine => S-Adenosyl-L-homocysteine. Reaction R10404. No gene is listed for this step.
Step 3: S-Adenosyl-L-homocysteine => S-Ribosyl-L-homocysteine. S-Adenosyl-L-homocysteine + H2O <=> S-Ribosyl-L-homocysteine + Adenine (R00194, EC 3.2.2.9). Catalysed by adenosylhomocysteine nucleosidase: LZ3411_0976.
Step 4: S-Ribosyl-L-homocysteine => L-Homocysteine. S-Ribosyl-L-homocysteine <=> (S)-4,5-Dihydroxypentane-2,3-dione + L-Homocysteine (R01291, EC 4.4.1.21). Catalysed by S-ribosylhomocysteine lyase: LZ3411_0310.
Step 5: L-Homocysteine => L-Cystathionine. Reaction R10305. No gene is listed for this step.
Step 6: L-Cystathionine => L-Cysteine. Reaction R01001. No gene is listed for this step.

Further reactions:
Pyruvate => (S)-2-Acetolactate. (S)-2-Acetolactate + CO2 <=> 2 Pyruvate (R00226, EC 2.2.1.6). Catalysed by acetolactate synthase I/II/III large subunit: LZ3411_1499.
2-Oxobutanoate => (S)-2-Aceto-2-hydroxybutanoate. Pyruvate + 2-Oxobutanoate <=> (S)-2-Aceto-2-hydroxybutanoate + CO2 (R08648, EC 2.2.1.6). Catalysed by acetolactate synthase I/II/III large subunit: LZ3411_1499.
(S)-1-Pyrroline-5-carboxylate => L-Proline. L-Proline + NADP+ <=> (S)-1-Pyrroline-5-carboxylate + NADPH + H+ (R01251, EC 1.5.1.2). Catalysed by pyrroline-5-carboxylate reductase: LZ3411_0570.
(R)-2-Methylmalate => 2-Methylmaleate. (R)-2-Methylmalate <=> 2-Methylmaleate + H2O (R03896, EC 4.2.1.35). Catalysed by 3-isopropylmalate/(R)-2-methylmalate dehydratase large subunit: LZ3411_0767; 3-isopropylmalate/(R)-2-methylmalate dehydratase small subunit: LZ3411_0768.
2-Methylmaleate => D-erythro-3-Methylmalate. 2-Methylmaleate + H2O <=> D-erythro-3-Methylmalate (R03898, EC 4.2.1.35). Catalysed by 3-isopropylmalate/(R)-2-methylmalate dehydratase large subunit: LZ3411_0767; 3-isopropylmalate/(R)-2-methylmalate dehydratase small subunit: LZ3411_0768.
Prephenate => 3-(4-Hydroxyphenyl)pyruvate. Prephenate + NAD+ <=> 3-(4-Hydroxyphenyl)pyruvate + CO2 + NADH + H+ (R01728, EC 1.3.1.12). Catalysed by prephenate dehydrogenase: LZ3411_2148.
D-Ribose 5-phosphate => 5-Phospho-alpha-D-ribose 1-diphosphate. ATP + D-Ribose 5-phosphate <=> AMP + 5-Phospho-alpha-D-ribose 1-diphosphate (R01049, EC 2.7.6.1). Catalysed by ribose-phosphate pyrophosphokinase: LZ3411_0492, LZ3411_0985.
alpha-Isopropylmalate => (2R,3S)-3-Isopropylmalate. (2R,3S)-3-Isopropylmalate <=> alpha-Isopropylmalate (R10170, EC 4.2.1.33). Catalysed by 3-isopropylmalate/(R)-2-methylmalate dehydratase large subunit: LZ3411_0767; 3-isopropylmalate/(R)-2-methylmalate dehydratase small subunit: LZ3411_0768.
L-Aspartate => L-Asparagine. ATP + L-Aspartate + Ammonia <=> AMP + Diphosphate + L-Asparagine (R00483, EC 6.3.1.1). Catalysed by aspartate--ammonia ligase: LZ3411_2499.
L-Aspartate => L-Asparagine. ATP + L-Aspartate + L-Glutamine + H2O <=> AMP + Diphosphate + L-Asparagine + L-Glutamate (R00578, EC 6.3.5.4). Catalysed by asparagine synthase (glutamine-hydrolysing): LZ3411_0910, LZ3411_1872.
L-Glutamate => L-Glutamine. ATP + L-Glutamate + Ammonia <=> ADP + Orthophosphate + L-Glutamine (R00253, EC 6.3.1.2). Catalysed by glutamine synthetase: LZ3411_1430.
Glycine <=> L-Serine. 5,10-Methylenetetrahydrofolate + Glycine + H2O <=> Tetrahydrofolate + L-Serine (R00945, EC 2.1.2.1). Catalysed by glycine hydroxymethyltransferase: LZ3411_1638.
L-Serine => Pyruvate. L-Serine <=> Pyruvate + Ammonia (R00220, EC 4.3.1.17). Catalysed by L-serine dehydratase: LZ3411_2006, LZ3411_2007.
(S)-1-Pyrroline-5-carboxylate => L-Proline. L-Proline + NAD+ <=> (S)-1-Pyrroline-5-carboxylate + NADH + H+ (R01248, EC 1.5.1.2). Catalysed by pyrroline-5-carboxylate reductase: LZ3411_0570.

This pathway is Biosynthesis of amino acids - Levilactobacillus zymae.
KEGG pathway lzy01230
Class: Pathway map

Modules complete in this genome:
Glycolysis, core module involving three-carbon compounds (M00002)
PRPP biosynthesis, ribose-5P => PRPP (M00005)
Pentose phosphate pathway, non-oxidative phase, fructose-6P => ribose-5P (M00007)
